One subsystem of 1095770.3 (emmamglass/ProbioticsAndWomensHealth), a genome-scale metabolic model of Peptoniphilus timonensis JC401: 12 reactions and 4 genes.
The model file names no subsystems; reactions are grouped by the subsystem or pathway that their identifiers have in BiGG, VMH, KEGG or MetaCyc, so a group may be only a fragment of its pathway.
The model names genes by KEGG entries, such as phar:NCTC13077_00989. These are probably homologs, not this organism's own genes.

- Octanoyl-ACP + H2O <=> octanoate + H+ + ACP in the cytosol. Fatty-Acyl-Acp Hydrolase (N-C8:0) (EC 3.1.2.-, 3.1.2.14), encoded by phar:NCTC13077_00989.
- Decanoyl-ACP + H2O <=> Decanoate + H+ + ACP in the cytosol. Fatty-Acyl-Acp Hydrolase (N-C10:0) (EC 3.1.2.-, 3.1.2.14), encoded by phar:NCTC13077_00989.
- Dodecanoyl-ACP + H2O <=> ddca + H+ + ACP in the cytosol. 3.1.2.21-RXN (EC 3.1.2.14), encoded by phar:NCTC13077_00989.
- ATP + Acetyl-CoA + H2CO3 => Malonyl-CoA + ADP + Phosphate + H+ in the cytosol. ACCOACr (EC 6.4.1.2), encoded by dtm:BJL86_2296.
- Palmitate + ATP + CoA => Palmitoyl-CoA + PPi + AMP + H+ in the cytosol. Acyl-Coenzyme A Ligase (EC 6.2.1.3), encoded by ele:Elen_2879.
- R-3-hydroxypalmitoyl-acyl-carrierprotein- + NADP + 2 H+ <=> 3-oxohexadecanoyl-acp + NADPH in the cytosol. (3R)-3-Hydroxypalmitoyl-[acyl-carrier-protein]:NADP+ oxidoreductase (EC 1.1.1.100, 2.3.1.85, 2.3.1.86), encoded by phar:NCTC13077_01551.
- D-3-Hydroxydodecanoyl-[acp] + NADP <=> 3-oxododecanoyl-acp + NADPH in the cytosol. 3-Oxo-Dodecanoyl-[Acyl-Carrier Protein] Reductase (EC 1.1.1.100, 2.3.1.85, 2.3.1.86), encoded by phar:NCTC13077_01551.
- (R)-3-Hydroxydecanoyl-[acyl-carrier protein] + NADP <=> 3-oxodecanoyl-acp + NADPH + H+ in the cytosol. (3R)-3-Hydroxydecanoyl-[acyl-carrier-protein]:NADP+ oxidoreductase (EC 1.1.1.100, 2.3.1.85, 2.3.1.86), encoded by phar:NCTC13077_01551.
- (R)-3-Hydroxybutanoyl-[acyl-carrier protein] + NADP <=> Acetoacetyl-ACP + NADPH in the cytosol. (3R)-3-Hydroxybutanoyl-[acyl-carrier protein]:NADP+ oxidoreductase (EC 1.1.1.100, 2.3.1.85, 2.3.1.86), encoded by phar:NCTC13077_01551.
- HMA + NADP <=> 3-oxotetradecanoyl-acp + NADPH in the cytosol. 3-Oxo-Meristoyl-[Acyl-Carrier Protein] Reductase (EC 1.1.1.100, 2.3.1.85, 2.3.1.86), encoded by phar:NCTC13077_01551.
- (R)-3-Hydroxyoctanoyl-[acyl-carrier protein] + NADP <=> 3-oxooctanoyl-acp + NADPH + H+ in the cytosol. (3R)-3-Hydroxyoctanoyl-[acyl-carrier-protein]:NADP+ oxidoreductase (EC 1.1.1.100, 2.3.1.85, 2.3.1.86), encoded by phar:NCTC13077_01551.
- D-3-Hydroxyhexanoyl-[acp] + NADP <=> 3-Oxohexanoyl-[acp] + NADPH in the cytosol. 3-Hydroxyhexanoyl-[Acyl-Carrier Protein] Reductase (EC 1.1.1.100, 2.3.1.85, 2.3.1.86), encoded by phar:NCTC13077_01551.

Genes: phar:NCTC13077_00989, dtm:BJL86_2296, ele:Elen_2879, phar:NCTC13077_01551

Subsystem: Fatty acid biosynthesis